A KEGG organism pathway
Organism: Tannerella serpentiformis (Prokaryotes > Bacteria > Bacteroidota > Tannerella)
Projected from a reference pathway through KEGG orthologs, so not all of it need apply to this organism.
Only part of this genome's gene assignments is listed here.

[Reaction sequence 1]
(1) beta-D-Glucose 6-phosphate => D-Glucono-1,5-lactone 6-phosphate. beta-D-Glucose 6-phosphate + NADP+ <=> D-Glucono-1,5-lactone 6-phosphate + NADPH + H+ (R02736, EC 1.1.1.363, 1.1.1.49). Catalysed by glucose-6-phosphate 1-dehydrogenase: zwf (BCB71_08645). Alternatively: beta-D-Glucose 6-phosphate + NAD+ <=> D-Glucono-1,5-lactone 6-phosphate + NADH + H+ (R10907, EC 1.1.1.363). Catalysed by glucose-6-phosphate 1-dehydrogenase: zwf.
(2) D-Glucono-1,5-lactone 6-phosphate => 6-Phospho-D-gluconate. D-Glucono-1,5-lactone 6-phosphate + H2O <=> 6-Phospho-D-gluconate (R02035, EC 3.1.1.31). Catalysed by 6-phosphogluconolactonase: pgl (BCB71_08640).
(3) 6-Phospho-D-gluconate => D-Ribulose 5-phosphate. 6-Phospho-D-gluconate + NADP+ <=> D-Ribulose 5-phosphate + CO2 + NADPH + H+ (R01528, EC 1.1.1.44). Catalysed by 6-phosphogluconate dehydrogenase: BCB71_05985. Alternatively: 6-Phospho-D-gluconate + NAD+ <=> D-Ribulose 5-phosphate + CO2 + NADH + H+ (R10221, EC 1.1.1.343). Catalysed by 6-phosphogluconate dehydrogenase: BCB71_05985.

[Reaction sequence 2 (genes listed for only part of it)]
(1) Glycerone phosphate <=> D-Glyceraldehyde 3-phosphate. Reaction R01015.
(2) D-Glyceraldehyde 3-phosphate <=> 3-Phospho-D-glyceroyl phosphate. D-Glyceraldehyde 3-phosphate + Orthophosphate + NAD+ <=> 3-Phospho-D-glyceroyl phosphate + NADH + H+ (R01061, EC 1.2.1.12). Catalysed by glyceraldehyde 3-phosphate dehydrogenase (phosphorylating): gap (BCB71_06470).
(3) 3-Phospho-D-glyceroyl phosphate <=> 3-Phospho-D-glycerate. ATP + 3-Phospho-D-glycerate <=> ADP + 3-Phospho-D-glyceroyl phosphate (R01512, EC 2.7.2.3). Catalysed by phosphoglycerate kinase: pgk (BCB71_07095).
(4) 3-Phospho-D-glycerate <=> 2-Phospho-D-glycerate. Reaction R01518.
(5) 2-Phospho-D-glycerate <=> Phosphoenolpyruvate. 2-Phospho-D-glycerate <=> Phosphoenolpyruvate + H2O (R00658, EC 4.2.1.11). Catalysed by enolase 1/2/3: BCB71_03505.
(6) Phosphoenolpyruvate => Pyruvate. ATP + Pyruvate <=> ADP + Phosphoenolpyruvate (R00200, EC 2.7.1.40). Catalysed by pyruvate kinase: pyk (BCB71_02965).

[Reaction sequence 3 (genes listed for only part of it)]
(1) D-Fructose 6-phosphate + D-Glyceraldehyde 3-phosphate <=> D-Erythrose 4-phosphate + D-Xylulose 5-phosphate. Reaction R01067.
(2) D-Erythrose 4-phosphate + D-Fructose 6-phosphate <=> Sedoheptulose 7-phosphate + D-Glyceraldehyde 3-phosphate. Sedoheptulose 7-phosphate + D-Glyceraldehyde 3-phosphate <=> D-Erythrose 4-phosphate + D-Fructose 6-phosphate (R08575, EC 2.2.1.2). Catalysed by transaldolase: fsa (BCB71_08435).
(3) Sedoheptulose 7-phosphate + D-Glyceraldehyde 3-phosphate <=> D-Ribose 5-phosphate + D-Xylulose 5-phosphate. Reaction R01641.
(4) D-Xylulose 5-phosphate <=> D-Ribulose 5-phosphate. D-Ribulose 5-phosphate <=> D-Xylulose 5-phosphate (R01529, EC 5.1.3.1). Catalysed by ribulose-phosphate 3-epimerase: BCB71_09195.
(5) D-Ribulose 5-phosphate <=> D-Ribose 5-phosphate. D-Ribose 5-phosphate <=> D-Ribulose 5-phosphate (R01056, EC 5.3.1.6). Catalysed by ribose 5-phosphate isomerase B: rpiB (BCB71_01600).

[Reaction sequence 4 (genes listed for only part of it)]
(1) Pyruvate + Thiamin diphosphate => 2-(alpha-Hydroxyethyl)thiamine diphosphate. Reaction R00014.
(2) 2-(alpha-Hydroxyethyl)thiamine diphosphate + Enzyme N6-(lipoyl)lysine => [Dihydrolipoyllysine-residue acetyltransferase] S-acetyldihydrolipoyllysine + Thiamin diphosphate. Reaction R03270.
(3) [Dihydrolipoyllysine-residue acetyltransferase] S-acetyldihydrolipoyllysine => Acetyl-CoA + Enzyme N6-(dihydrolipoyl)lysine. Reaction R02569.
- Alternative to steps 1-3: Pyruvate => Acetyl-CoA. Pyruvate + CoA + NAD+ <=> Acetyl-CoA + CO2 + NADH + H+ (R00209, EC 1.2.1.104). Catalysed by dihydrolipoyl dehydrogenase: lpdA (BCB71_05490). Alternatively: 2 Reduced ferredoxin + Acetyl-CoA + CO2 + 2 H+ <=> 2 Oxidized ferredoxin + Pyruvate + CoA (R01196, EC 1.2.7.1, 1.2.7.11). Catalysed by 2-oxoglutarate/2-oxoacid ferredoxin oxidoreductase subunit alpha: BCB71_02270, BCB71_08365; 2-oxoglutarate/2-oxoacid ferredoxin oxidoreductase subunit beta: BCB71_02275, BCB71_08370; pyruvate-ferredoxin/flavodoxin oxidoreductase: nifJ (BCB71_06255). Alternatively: Pyruvate + CoA + Oxidized flavodoxin <=> Acetyl-CoA + CO2 + Reduced flavodoxin (R10866, EC 1.2.8.1). Catalysed by pyruvate-ferredoxin/flavodoxin oxidoreductase: nifJ.
(4) Enzyme N6-(dihydrolipoyl)lysine => Enzyme N6-(lipoyl)lysine. Enzyme N6-(dihydrolipoyl)lysine + NAD+ <=> Enzyme N6-(lipoyl)lysine + NADH + H+ (R07618, EC 1.8.1.4). Catalysed by dihydrolipoyl dehydrogenase: lpdA.

[Reaction sequence 5]
(1) Acetyl-CoA <=> Acetyl phosphate. Acetyl-CoA + Orthophosphate <=> CoA + Acetyl phosphate (R00230, EC 2.3.1.8). Catalysed by phosphate acetyltransferase: pta (BCB71_10210).
(2) Acetyl phosphate <=> Acetate. ATP + Acetate <=> ADP + Acetyl phosphate (R00315, EC 2.7.2.1). Catalysed by acetate kinase: BCB71_10215.

[Reaction sequence 6 (genes listed for only part of it)]
(1) 2-Oxoglutarate + Enzyme N6-(lipoyl)lysine => [Dihydrolipoyllysine-residue succinyltransferase] S-succinyldihydrolipoyllysine. Reaction R00621 then R03316 or R01700.
(2) [Dihydrolipoyllysine-residue succinyltransferase] S-succinyldihydrolipoyllysine => Succinyl-CoA + Enzyme N6-(dihydrolipoyl)lysine. Reaction R02570.
(3) Enzyme N6-(dihydrolipoyl)lysine => Enzyme N6-(lipoyl)lysine. Reaction R07618 (lpdA), as in step 4 of reaction sequence 4.
- Alternative to steps 1-2: 2-Oxoglutarate <=> Succinyl-CoA. 2 Reduced ferredoxin + Succinyl-CoA + CO2 + 2 H+ <=> 2 Oxidized ferredoxin + 2-Oxoglutarate + CoA (R01197, EC 1.2.7.11, 1.2.7.3). Catalysed by 2-oxoglutarate/2-oxoacid ferredoxin oxidoreductase subunit alpha: BCB71_02270, BCB71_08365; 2-oxoglutarate/2-oxoacid ferredoxin oxidoreductase subunit beta: BCB71_02275, BCB71_08370; 2-oxoglutarate ferredoxin oxidoreductase subunit delta: BCB71_12360; 2-oxoglutarate ferredoxin oxidoreductase subunit gamma: BCB71_02280.
(4) Succinyl-CoA <=> Succinate. Reaction R00405 or R00432 or R00727 or R10343.
(5) Succinate <=> Fumarate. Quinone + Succinate <=> Hydroquinone + Fumarate (R02164, EC 1.3.5.1). Catalysed by succinate dehydrogenase flavoprotein subunit: BCB71_10045; succinate dehydrogenase iron-sulfur subunit: BCB71_10050; succinate dehydrogenase cytochrome b subunit: BCB71_10040.
(6) Fumarate <=> (S)-Malate. (S)-Malate <=> Fumarate + H2O (R01082, EC 4.2.1.2). Catalysed by fumarate hydratase subunit alpha: BCB71_00015; fumarate hydratase subunit beta: BCB71_00010; fumarate hydratase, class II: fumC (BCB71_01670).
(7) (S)-Malate <=> Oxaloacetate. (S)-Malate + NAD+ <=> Oxaloacetate + NADH + H+ (R00342, EC 1.1.1.37). Catalysed by malate dehydrogenase: BCB71_04030.

[Reaction sequence 7 (genes listed for only part of it)]
(1) Glycine + Lipoylprotein => [Protein]-S8-aminomethyldihydrolipoyllysine + CO2. Reaction R03425.
(2) [Protein]-S8-aminomethyldihydrolipoyllysine + Tetrahydrofolate <=> Dihydrolipoylprotein + 5,10-Methylenetetrahydrofolate + Ammonia (R04125, EC 2.1.2.10). Catalysed by glycine cleavage system T protein (aminomethyltransferase): gcvT (BCB71_10520).
(3) Dihydrolipoylprotein => Lipoylprotein. Dihydrolipoylprotein + NAD+ <=> Lipoylprotein + NADH + H+ (R03815, EC 1.8.1.4). Catalysed by dihydrolipoyl dehydrogenase: lpdA.
(4) From the substrate of step 2: Glycine + Tetrahydrofolate => Ammonia + 5,10-Methylenetetrahydrofolate. Glycine + Tetrahydrofolate + NAD+ <=> 5,10-Methylenetetrahydrofolate + Ammonia + CO2 + NADH + H+ (R01221, EC 1.4.1.27). Catalysed by dihydrolipoyl dehydrogenase: lpdA; glycine cleavage system T protein (aminomethyltransferase): gcvT; glycine cleavage system H protein: gcvH (BCB71_11570).

[Further reactions]
- (S)-Methylmalonyl-CoA => (R)-Methylmalonyl-CoA. (R)-Methylmalonyl-CoA <=> (S)-Methylmalonyl-CoA (R02765, EC 5.1.99.1). Catalysed by methylmalonyl-CoA/ethylmalonyl-CoA epimerase: mce (BCB71_10785).
- (2S)-Ethylmalonyl-CoA <=> (2R)-Ethylmalonyl-CoA (R09979, EC 5.1.99.1). Catalysed by methylmalonyl-CoA/ethylmalonyl-CoA epimerase: mce.
- Pyruvate => Phosphoenolpyruvate. ATP + Pyruvate + Orthophosphate <=> AMP + Phosphoenolpyruvate + Diphosphate (R00206, EC 2.7.9.1). Catalysed by pyruvate, orthophosphate dikinase: BCB71_06670.
- D-Fructose 6-phosphate => D-Fructose 1,6-bisphosphate. ATP + D-Fructose 6-phosphate <=> ADP + D-Fructose 1,6-bisphosphate (R00756, EC 2.7.1.11). Catalysed by 6-phosphofructokinase 1: pfkA (BCB71_10810); ATP-dependent phosphofructokinase / diphosphate-dependent phosphofructokinase: BCB71_11440.
- Glycine => L-Serine. 5,10-Methylenetetrahydrofolate + Glycine + H2O <=> Tetrahydrofolate + L-Serine (R00945, EC 2.1.2.1). Catalysed by glycine hydroxymethyltransferase: glyA (BCB71_04250).
- Acetate => Acetyl-CoA. ATP + Acetate + CoA <=> AMP + Diphosphate + Acetyl-CoA (R00235, EC 6.2.1.1). Catalysed by acetyl-CoA synthetase: BCB71_10525.
- CO2 <=> CO. CO + H2O + 2 Oxidized ferredoxin <=> CO2 + 2 Reduced ferredoxin + 2 H+ (R07157, EC 1.2.7.4). Catalysed by anaerobic carbon-monoxide dehydrogenase catalytic subunit: cooS (BCB71_06635).
- Oxaloacetate => Phosphoenolpyruvate. ATP + Oxaloacetate <=> ADP + Phosphoenolpyruvate + CO2 (R00341, EC 4.1.1.49). Catalysed by phosphoenolpyruvate carboxykinase (ATP): pckA (BCB71_08320).
- 3-Phosphonooxypyruvate => O-Phospho-L-serine. O-Phospho-L-serine + 2-Oxoglutarate <=> 3-Phosphonooxypyruvate + L-Glutamate (R04173, EC 2.6.1.52). Catalysed by phosphoserine aminotransferase: BCB71_09850.
- O-Acetyl-L-serine + Hydrogen sulfide => L-Cysteine. O-Acetyl-L-serine + Hydrogen sulfide <=> L-Cysteine + Acetate (R00897, EC 2.5.1.47). Catalysed by cysteine synthase: cysK (BCB71_04040), cysK (BCB71_06760).
- L-Glutamate => L-threo-3-Methylaspartate. L-threo-3-Methylaspartate <=> L-Glutamate (R00262, EC 5.4.99.1). Catalysed by methylaspartate mutase epsilon subunit: BCB71_00040.
- 2-Oxoglutarate => Succinyl-CoA. 2-Oxoglutarate + CoA + NAD+ <=> Succinyl-CoA + CO2 + NADH + H+ (R08549, EC 1.2.1.105). Catalysed by dihydrolipoyl dehydrogenase: lpdA.

Name of this pathway: Carbon metabolism - Tannerella serpentiformis
KEGG pathway toh01200
Class: Pathway map

[Modules complete in this genome]
- Cysteine biosynthesis, serine => cysteine (M00021)
- Glycolysis, core module involving three-carbon compounds (M00002)
- Pentose phosphate pathway, oxidative phase, glucose-6P => ribulose-5P (M00006)
- Glycolysis (Embden-Meyerhof pathway), glucose => pyruvate (M00001)
- Pentose phosphate pathway, non-oxidative phase, fructose-6P => ribose-5P (M00007)
- Phosphate acetyltransferase-acetate kinase pathway, acetyl-CoA => acetate (M00579)
- Pyruvate oxidation, pyruvate => acetyl-CoA (M00307)
